3-methylbutanol biosynthesis (engineered) in an organism or community that the file does not name
Subsystem of GCA_000011065.1 (dienerlab/2026_strain_course), a genome-scale metabolic model of an organism or community that the file does not name. It holds 28 reactions and 8 genes.

reaction | equation | compartment | EC | gene rule | PMID
Ethanol:NAD+ oxidoreductase | NAD + Ethanol <-> H+ + NADH + Acetaldehyde | cytosol | 1.1.1.1 | AE015928_1_3869 | -
(2R,3S)-3-methylmalate:NAD+ oxidoreductase | NAD + D-erythro-3-Methylmalate -> CO2 + NADH + 2-Oxobutyrate | cytosol | 1.1.1.85 | AE015928_1_1906 | -
Glycerol:NAD+ oxidoreductase | NAD + Glycerol <-> H+ + NADH + D-Glyceraldehyde | cytosol | 1.1.1.21 | AE015928_1_1419 or AE015928_1_2733 or AE015928_1_3869 | -
acetyl-CoA:3-methyl-2-oxobutanoate C-acetyltransferase (thioester-hydrolysing, carboxymethyl-forming) | H2O + Acetyl-CoA + 3-Methyl-2-oxobutanoate -> H+ + CoA + 2-Isopropylmalate | cytosol | 2.3.3.13 | AE015928_1_1907 or AE015928_1_1910 | -
2-Isopropylmalate hydro-lyase | 2-Isopropylmalate <-> H2O + 2-Isopropylmaleate | cytosol | 4.2.1.33 | AE015928_1_1908 and AE015928_1_1909 | -
3-Isopropylmalate hydro-lyase | 3-Isopropylmalate <-> H2O + 2-Isopropylmaleate | cytosol | 4.2.1.33 | AE015928_1_1908 and AE015928_1_1909 | -
3-isopropylmalate dehydratase | 2-Isopropylmalate <-> 3-Isopropylmalate | cytosol | 4.2.1.33 | AE015928_1_1908 and AE015928_1_1909 | -
3-Isopropylmalate:NAD+ oxidoreductase | NAD + 3-Isopropylmalate <-> H+ + NADH + 2-isopropyl-3-oxosuccinate | cytosol | 1.1.1.85 | AE015928_1_1906 | -
2-Oxo-4-methyl-3-carboxypentanoate decarboxylation | H+ + 2-isopropyl-3-oxosuccinate -> CO2 + 4MOP | cytosol | 1.1.1.85 | - | -
4-Methyl-2-oxopentanoate decarboxylase | H+ + 4MOP -> CO2 + 3-Methylbutanal | cytosol | 4.1.1.72 | - | -
3-Methylbutanol:NAD(P) oxidoreductase | NAD + Isoamyl alcohol <-> H+ + NADH + 3-Methylbutanal | cytosol | 1.1.1.1 | AE015928_1_3869 | -
3-isopropylmalate dehydrogenase | NAD + 3-Isopropylmalate -> CO2 + NADH + 4MOP | cytosol | 1.1.1.85 | AE015928_1_1906 | -
Retinol:NAD+ oxidoreductase | NAD + Retinol <-> H+ + NADH + Retinal | cytosol | 1.1.1.1 | AE015928_1_3869 | -
(R)-Mevalonate:NAD+ oxidoreductase | NADH + Mevaldate -> NAD + Mevalonic acid | cytosol | 1.1.1.1 | AE015928_1_3869 | -
Propane-1,3-diol:NAD+ 1-oxidoreductase | H+ + NADH + Propanal <-> NAD + Optal | cytosol | 1.1.1.1 | AE015928_1_3869 | -
Phenylethylalcohol:NAD+ oxidoreductase | NAD + 2-phenylethanol <-> H+ + NADH + alpha-Tolualdehyde | cytosol | 1.1.1.1 | AE015928_1_3869 | -
(3S)-3-Methyl-2-oxopentanoate carboxy-lyase | H+ + 3MOP -> CO2 + 2-Methylbutanal | cytosol | 4.1.1.72 | - | -
4-Hydroxyphenylethanol:NAD+ oxidoreductase | NAD + Tyrosol <-> H+ + NADH + 4-Hydroxyphenylacetaldehyde | cytosol | 1.1.1.1 | AE015928_1_3869 | -
rxn03282 | NAD + 5beta-Cholestane-3alpha,7alpha,26-triol <-> H+ + NADH + 3alpha,7alpha-Dihydroxy-5beta-cholestan-26-al | cytosol | 1.1.1.1 | AE015928_1_3869 | -
3,4-Dihydroxyphenylethyleneglycol:NAD+ oxidoreductase | NAD + 3,4-Dihydroxyphenylethyleneglycol <-> H+ + NADH + 3,4-Dihydroxymandelaldehyde | cytosol | 1.1.1.1 | AE015928_1_3869 | -
1-hydroxymethylnaphthalene:NAD+ oxidoreductase | NAD + 1-Naphthalenemethanol <-> H+ + NADH + 1-Naphthaldehyde | cytosol | 1.1.1.1 | AE015928_1_3869 | -
(2-naphthyl)methanol:NAD+ oxidoreductase | NAD + (2-Naphthyl)methanol <-> H+ + NADH + 2-Naphthaldehyde | cytosol | 1.1.1.1 | AE015928_1_3869 | -
Trichloroethanol:NAD+ oxidoreductase | H+ + NADH + Chloral hydrate -> H2O + NAD + Trichloroethanol | cytosol | 1.1.1.1 | AE015928_1_3869 | -
alcophosphamide:NAD+ oxidoreductase | H+ + NADH + Aldophosphamide <-> NAD + Alcophosphamide | cytosol | 1.1.1.1 | AE015928_1_3869 | -
2-phenyl-1,3-propanediol monocarbamate:NAD+ oxidoreductase | NAD + 2-Phenyl-1,3-propanediol monocarbamate <-> H+ + NADH + 3-Carbamoyl-2-phenylpropionaldehyde | cytosol | 1.1.1.1 | AE015928_1_3869 | -
4-hydroxy-5-phenyltetrahydro-1,3-oxazin-2-one:NAD+ oxidoreductase | NAD + 4-Hydroxy-5-phenyltetrahydro-1,3-oxazin-2-one <-> H+ + NADH + 5-Phenyl-1,3-oxazinane-2,4-dione | cytosol | 1.1.1.1 | AE015928_1_3869 | -
trans-3-Chloro-2-propene-1-ol:NAD+ oxidoreductase | NAD + trans-3-Chloro-2-propene-1-ol <-> H+ + NADH + 3-Chloroallyl aldehyde | cytosol | 1.1.1.1 | AE015928_1_3869 | -
cis-3-Chloro-2-propene-1-ol:NAD+ oxidoreductase | NAD + cis-3-Chloro-2-propene-1-ol <-> H+ + NADH + cis-3-Chloroallyl aldehyde | cytosol | 1.1.1.1 | AE015928_1_3869 | -